A KEGG organism pathway
Organism: Methanothermobacter sp. THM-2 (Prokaryotes > Archaea > Methanobacteriota > Methanothermobacter)
Projected from a reference pathway through KEGG orthologs, so not all of it need apply to this organism.
Only part of this genome's gene assignments is listed here.

Reactions
* Nitrogen => Ammonia. 16 ATP + Nitrogen + 8 Reduced ferredoxin + 8 H+ + 16 H2O <=> 16 Orthophosphate + 16 ADP + 8 Oxidized ferredoxin + 2 Ammonia + Hydrogen (R05185, EC 1.18.6.1). Catalysed by nitrogenase molybdenum-iron protein beta chain: FZP68_05455.
* Ammonia => L-Glutamine. ATP + L-Glutamate + Ammonia <=> ADP + Orthophosphate + L-Glutamine (R00253, EC 6.3.1.2). Catalysed by glutamine synthetase: glnA (FZP68_05490).
* CO2 => HCO3-. HCO3- + H+ <=> CO2 + H2O (R10092, EC 4.2.1.1). Catalysed by carbonic anhydrase: FZP68_05550.
* Hydroxylamine => Ammonia. Ammonia + NAD+ + H2O <=> Hydroxylamine + NADH + H+ (R00143, EC 1.7.99.1). Catalysed by hydroxylamine reductase: hcp (FZP68_01765).

The pathway described above: Nitrogen metabolism - Methanothermobacter sp. THM-2
KEGG pathway metj00910
Class: Metabolism > Energy metabolism
